reduced_model_S23 (LewisLabUCSD/iCHO3K): TRANSPORT, EXTRACELLULAR (part 1 of 6)
Organism: an organism or community that the file does not name
940 reactions and 198 genes.

reaction | equation | compartment | EC | gene rule | PMID
Transport of 11-Deoxycortisol, Extracellular | atp c10h12n5o13p3 [cytosol] + h2o [cytosol] + 11-deoxycortisol [cytosol] → H+ [cytosol] + phosphate [cytosol] + adp c10h12n5o10p2 [cytosol] + 11-deoxycortisol [extracellular space] | several | - | Abcb1 | -
Transport of 11-Deoxycorticosterone, Extracellular | atp c10h12n5o13p3 [cytosol] + h2o [cytosol] + 11-deoxycorticosterone [cytosol] → H+ [cytosol] + phosphate [cytosol] + adp c10h12n5o10p2 [cytosol] + 11-deoxycorticosterone [extracellular space] | several | - | Abcb1 | -
Transport of 12-Hydroperoxyeicosa-5, 8, 10, 14-Tetraenoate, by FATP | atp c10h12n5o13p3 [cytosol] + h2o [cytosol] + 12(S)-HPETE [cytosol] → H+ [cytosol] + phosphate [cytosol] + adp c10h12n5o10p2 [cytosol] + 12(S)-HPETE [extracellular space] | several | - | Slc27a1 or Slc27a4 | -
Transport of 17Alpha-Hydroxypregnenolone, Extracellular | atp c10h12n5o13p3 [cytosol] + h2o [cytosol] + 17alpha-hydroxypregnenolone [cytosol] → H+ [cytosol] + phosphate [cytosol] + adp c10h12n5o10p2 [cytosol] + 17alpha-hydroxypregnenolone [extracellular space] | several | - | Abcb1 | -
Transport of 17Alpha-Hydroxyprogesterone, Extracellular | atp c10h12n5o13p3 [cytosol] + h2o [cytosol] + 17alpha-hydroxyprogesterone [cytosol] → H+ [cytosol] + phosphate [cytosol] + adp c10h12n5o10p2 [cytosol] + 17alpha-hydroxyprogesterone [extracellular space] | several | - | Abcb1 | -
Transport As Vitamin D | 1-alpha,25-dihydroxyvitamin d3 [extracellular space] → 1-alpha,25-dihydroxyvitamin d3 [cytosol] | several | - | Scarb1 or Cd36 or Npc1l1 | -
N1-Methylnicotinamide transport | atp c10h12n5o13p3 [cytosol] + h2o [cytosol] + 1 methylnicotinamide c7h9n2o [cytosol] → H+ [cytosol] + phosphate [cytosol] + adp c10h12n5o10p2 [cytosol] + 1 methylnicotinamide c7h9n2o [extracellular space] | several | - | Abcb1 | -
2-Hydroxyphenylacetate Proton Symport, Cytosol | H+ [cytosol] + 2-hydroxyphenylacetate [cytosol] ⇌ H+ [extracellular space] + 2-hydroxyphenylacetate [extracellular space] | several | - | Slc16a7 or Slc16a1 or Slc16a3 or Slc16a8 or Slc16a14 | -
3,4-Dihydroxyphenylethyleneglycol transport (diffusion) | 3,4-dihydroxyphenylethyleneglycol [cytosol] ⇌ 3,4-dihydroxyphenylethyleneglycol [extracellular space] | several | - | - | -
Transport of 3, 4-Dihydroxyphenylethanol via Passive Diffusion | 3,4-dihydroxyphenylethanol [extracellular space] ⇌ 3,4-dihydroxyphenylethanol [cytosol] | several | - | - | -
Transport of 3-Hydroxy-Adipate, Extracellular | 3-Hydroxy-Adipate [cytosol] → 3-Hydroxy-Adipate [extracellular space] | several | - | - | -
3MLDA extracellular transport via diffusion | 3-methylimidazoleacetic acid [cytosol] ⇌ 3-methylimidazoleacetic acid [extracellular space] | several | - | - | -
exit of hydroxy-proline across the basolateral surface of enterocytes | trans 4 hydroxy l proline c5h9no3 [cytosol] + sodium [extracellular space] ⇌ sodium [cytosol] + trans 4 hydroxy l proline c5h9no3 [extracellular space] | several | - | Slc1a4 | -
4-methylpentanal transport | 4-methylpentanal [cytosol] ⇌ 4-methylpentanal [extracellular space] | several | - | - | -
xenobiotic transport | 4mtolbutamide c [extracellular space] ⇌ 4mtolbutamide c [cytosol] | several | - | - | -
Transport of 7-Ketolithocholate, Active Transport | atp c10h12n5o13p3 [cytosol] + h2o [cytosol] + 7-ketolithocholate [cytosol] → H+ [cytosol] + phosphate [cytosol] + adp c10h12n5o10p2 [cytosol] + 7-ketolithocholate [extracellular space] | several | - | Abcb11 or Abcc3 or Abcc2 | -
4-aminobutyrate reversible transport in via proton symport | H+ [extracellular space] + 4-aminobutanoate [extracellular space] ⇌ H+ [cytosol] + 4-aminobutanoate [cytosol] | several | - | LOC100765800 or LOC100766093 | -
acetyl-coa transport | acetyl-coa [cytosol] ⇌ acetyl-coa [Golgi apparatus] | several | - | Slc33a1 | -
acetone transport via proton symport | H+ [extracellular space] + Acetone [extracellular space] ⇌ H+ [cytosol] + Acetone [cytosol] | several | - | Slc16a1 or Slc16a3 or Slc16a7 | -
adenine reversible transport, cytosol | adenine [extracellular space] ⇌ adenine [cytosol] | several | - | Slc29a2 or LOC100754792 | -
adenosine facilated transport in cytosol | adenosine [extracellular space] ⇌ adenosine [cytosol] | several | - | Slc29a2 or LOC100754792 | -
adenosine transport (Na/Adn cotransport) | sodium [extracellular space] + adenosine [extracellular space] → adenosine [cytosol] + sodium [cytosol] | several | - | LOC100751684 or Slc28a2 or LOC100758335 | -
1-Alkyl 2-Acylglycerol 3-Phosphocholine Transport | atp c10h12n5o13p3 [cytosol] + h2o [cytosol] + 1-alkyl 2-lysoglycerol 3-phosphocholine [cytosol] → H+ [cytosol] + phosphate [cytosol] + adp c10h12n5o10p2 [cytosol] + 1-alkyl 2-lysoglycerol 3-phosphocholine [extracellular space] | several | - | Abcb4 or Abca1 or Atp8b1 or Atp8b2 or Atp10a | -
aldosterone transport | aldstrn c [cytosol] ⇌ aldstrn c [extracellular space] | several | - | Abcb1 | -
Transport of 5Alpha-Androstane-3, 17-Dione, Extracellular | atp c10h12n5o13p3 [cytosol] + h2o [cytosol] + 5alpha-androstane-3,17-dione [cytosol] → H+ [cytosol] + phosphate [cytosol] + adp c10h12n5o10p2 [cytosol] + 5alpha-androstane-3,17-dione [extracellular space] | several | - | Abcb1 | -
Transport of Androst-4-Ene-3, 17-Dione, Extracellular | atp c10h12n5o13p3 [cytosol] + h2o [cytosol] + androst-4-ene-3,17-dione [cytosol] → H+ [cytosol] + phosphate [cytosol] + adp c10h12n5o10p2 [cytosol] + androst-4-ene-3,17-dione [extracellular space] | several | - | Abcb1 | -
Transport of anthranilate | anthranilate [extracellular space] ⇌ anthranilate [cytosol] | several | - | - | -
Aquacob(III)alamin uptake | aquacob(iii)alamin [extracellular space] → aquacob(iii)alamin [cytosol] | several | - | Mtrr | -
L-arabinoase extracellular transport | l-arabinose [extracellular space] ⇌ l-arabinose [cytosol] | several | - | Slc2a1 | -
fatty acid transport via diffusion | arachidic acid [extracellular space] ⇌ arachidic acid [cytosol] | several | - | Slc27a1 or Slc27a4 or Cd36 | -
B-alanine secretion via secretory vesicle (ATP driven) | atp c10h12n5o13p3 [cytosol] + h2o [cytosol] + 3 beta-alanine [cytosol] → H+ [cytosol] + phosphate [cytosol] + adp c10h12n5o10p2 [cytosol] + 3 beta-alanine [extracellular space] | several | - | Slc32a1 | -
BiGGEx09 | hyaluronan [extracellular space] → hyaluronan [cytosol] | several | - | - | -
Biotin reversible transport via proton symport | H+ [extracellular space] + biotin [extracellular space] ⇌ H+ [cytosol] + biotin [cytosol] | several | - | Slc16a1 | -
Biotin transport via sodium symport | atp c10h12n5o13p3 [cytosol] + h2o [cytosol] + 2 sodium [extracellular space] + biotin [extracellular space] → H+ [cytosol] + phosphate [cytosol] + adp c10h12n5o10p2 [cytosol] + 2 sodium [cytosol] + biotin [cytosol] | several | - | Slc5a6 | -
beta-Tocopherol (Vit. E) transport | beta-tocopherol [extracellular space] → beta-tocopherol [cytosol] | several | - | Abca1 or Scarb1 or Ldlr | -
Transport of 5Alpha-Pregnane-3, 20-Dione, Extracellular | atp c10h12n5o13p3 [cytosol] + h2o [cytosol] + 5alpha-pregnane-3,20-dione [cytosol] → H+ [cytosol] + phosphate [cytosol] + adp c10h12n5o10p2 [cytosol] + 5alpha-pregnane-3,20-dione [extracellular space] | several | - | Abcb1 | -
Transport of 2-Methoxyestrone, Extracellular | atp c10h12n5o13p3 [cytosol] + h2o [cytosol] + 2-methoxyestrone [cytosol] → H+ [cytosol] + phosphate [cytosol] + adp c10h12n5o10p2 [cytosol] + 2-methoxyestrone [extracellular space] | several | - | Abcb1 | -
Transport of 2-Hydroxyestradiol-17Beta, Extracellular | atp c10h12n5o13p3 [cytosol] + h2o [cytosol] + 2-hydroxyestradiol-17beta [cytosol] → H+ [cytosol] + phosphate [cytosol] + adp c10h12n5o10p2 [cytosol] + 2-hydroxyestradiol-17beta [extracellular space] | several | - | Abcb1 | -
Transport of 2-Methoxyestradiol-17Beta, Extracellular | atp c10h12n5o13p3 [cytosol] + h2o [cytosol] + 2-methoxyestradiol-17beta [cytosol] → H+ [cytosol] + phosphate [cytosol] + adp c10h12n5o10p2 [cytosol] + 2-methoxyestradiol-17beta [extracellular space] | several | - | Abcb1 | -
calcium (Ca+2) transport out via proton antiport (periplasm) | H+ [extracellular space] + calcium [cytosol] → H+ [cytosol] + calcium [extracellular space] | several | - | Letm1 | -
calcium / sodium antiporter (1:3), reversible | 3 sodium [extracellular space] + calcium [cytosol] ⇌ 3 sodium [cytosol] + calcium [extracellular space] | several | - | Slc8a3 or Slc8a1 or Slc8a2 | -
Ca ATPase | atp c10h12n5o13p3 [cytosol] + h2o [cytosol] + 2 calcium [cytosol] → phosphate [cytosol] + H+ [extracellular space] + adp c10h12n5o10p2 [cytosol] + 2 calcium [extracellular space] | several | - | Atp2b2 or Atp2b4 or Atp2b1 or Atp2b3 | -
cAMP transport (ATP-dependent) | atp c10h12n5o13p3 [cytosol] + h2o [cytosol] + camp c10h11n5o6p [cytosol] → H+ [cytosol] + phosphate [cytosol] + adp c10h12n5o10p2 [cytosol] + camp c10h11n5o6p [extracellular space] | several | - | Abcc4 or Abcc5 | -
Transport of 17Alpha-Hydroxypregnenolone Sulfate, Extracellular | atp c10h12n5o13p3 [cytosol] + h2o [cytosol] + 17alpha-hydroxypregnenolone sulfate [cytosol] → H+ [cytosol] + phosphate [cytosol] + adp c10h12n5o10p2 [cytosol] + 17alpha-hydroxypregnenolone sulfate [extracellular space] | several | - | Abcb1 | -
Transport (ATP-Dependent) into Extracellular Space | atp c10h12n5o13p3 [cytosol] + h2o [cytosol] + 11-Dehydro-thromboxane B2 [cytosol] → H+ [cytosol] + phosphate [cytosol] + adp c10h12n5o10p2 [cytosol] + 11-Dehydro-thromboxane B2 [extracellular space] | several | - | Abcc4 or Abcc1 | -
Transport of 5Alpha-Androstane-3Alpha, 17Beta-Diol, Extracellular | atp c10h12n5o13p3 [cytosol] + h2o [cytosol] + 5alpha-androstane-3alpha,17beta-diol [cytosol] → H+ [cytosol] + phosphate [cytosol] + adp c10h12n5o10p2 [cytosol] + 5alpha-androstane-3alpha,17beta-diol [extracellular space] | several | - | Abcb1 | -
Transport of Allopregnanolone, Extracellular | atp c10h12n5o13p3 [cytosol] + h2o [cytosol] + allopregnanolone [cytosol] → H+ [cytosol] + phosphate [cytosol] + adp c10h12n5o10p2 [cytosol] + allopregnanolone [extracellular space] | several | - | Abcb1 | -
Transport of 11-Cis-Eicosenoate, Active | atp c10h12n5o13p3 [cytosol] + h2o [cytosol] + 11-cis-eicosenoate [extracellular space] → H+ [cytosol] + phosphate [cytosol] + adp c10h12n5o10p2 [cytosol] + 11-cis-eicosenoate [cytosol] | several | - | Slc27a1 or Slc27a2 or Slc27a3 or Slc27a4 or Slc27a5 or Slc27a6 | -
HMR 0292 | 11-cis-eicosenoate [extracellular space] ⇌ 11-cis-eicosenoate [cytosol] | several | - | Slc27a6 or Fabp3 or Slc27a1 or Cd36 or Slc27a3 or LOC100754451 or Fabp1 or Fabp7 or Fabp5 or Slc27a4 or Fabp6 or Fabp4 or Fabp12 or Fabp9 | -
Transport by Ent1/Ent2 into Extracellular Space | 7,8-dihydrobiopterin [extracellular space] ⇌ 7,8-dihydrobiopterin [cytosol] | several | - | Slc29a2 or LOC100754792 | -
Transport of 5-S-Glutathionyl-Dopamine | atp c10h12n5o13p3 [cytosol] + h2o [cytosol] + 5-s-glutathionyl-dopamine [cytosol] → H+ [cytosol] + phosphate [cytosol] + adp c10h12n5o10p2 [cytosol] + 5-s-glutathionyl-dopamine [extracellular space] | several | - | Ralbp1 or Abcc1 | -
Transport of 5-S-Glutathionyl-L-Dopa | atp c10h12n5o13p3 [cytosol] + h2o [cytosol] + 5-s-glutathionyl-l-dopa [cytosol] → H+ [cytosol] + phosphate [cytosol] + adp c10h12n5o10p2 [cytosol] + 5-s-glutathionyl-l-dopa [extracellular space] | several | - | Ralbp1 or Abcc1 | -
Transport of 21-Hydroxyallopregnanolone, Extracellular | atp c10h12n5o13p3 [cytosol] + h2o [cytosol] + 21-hydroxyallopregnanolone [cytosol] → H+ [cytosol] + phosphate [cytosol] + adp c10h12n5o10p2 [cytosol] + 21-hydroxyallopregnanolone [extracellular space] | several | - | Abcb1 | -
Transport (ATP-Dependent) into Extracellular Space | atp c10h12n5o13p3 [cytosol] + h2o [cytosol] + 5-hepe; 5-hydroxyeicosapentaenoate [cytosol] → H+ [cytosol] + phosphate [cytosol] + adp c10h12n5o10p2 [cytosol] + (+-)-5-hydroxy-6e,8z,11z,14z,17z-eicosapentaenoic acid [extracellular space] | several | - | Abcc4 or Abcc1 | -
Transport (ATP-Dependent) into Extracellular Space | atp c10h12n5o13p3 [cytosol] + h2o [cytosol] + 18r-hepe [cytosol] → H+ [cytosol] + phosphate [cytosol] + adp c10h12n5o10p2 [cytosol] + 18r-hydroxy-5z,8z,11z,14z,16e-eicosapentaenoic acid [extracellular space] | several | - | Abcc4 or Abcc1 | -
Transport (ATP-Dependent) into Extracellular Space | atp c10h12n5o13p3 [cytosol] + h2o [cytosol] + 5,15-dihete [cytosol] → H+ [cytosol] + phosphate [cytosol] + adp c10h12n5o10p2 [cytosol] + 5,15-dihete [extracellular space] | several | - | Abcc4 or Abcc1 | -
cGMP transport (ATP-dependent) | atp c10h12n5o13p3 [cytosol] + h2o [cytosol] + 3',5'-cyclic gmp [cytosol] → H+ [cytosol] + phosphate [cytosol] + adp c10h12n5o10p2 [cytosol] + 3',5'-cyclic gmp [extracellular space] | several | - | Abcc4 or Abcc5 | -
ABC bile acid transporter | atp c10h12n5o13p3 [cytosol] + h2o [cytosol] + cholate c [cytosol] → H+ [cytosol] + phosphate [cytosol] + adp c10h12n5o10p2 [cytosol] + cholate c [extracellular space] | several | - | Abcc3 or Abcb11 | -
hydrolysis of cholesterol ester by cholesterol esterase | h2o + cholesterol ester → H+ + chsterol c + rtotal c | extracellular space | 3.1.1.13 | Lipa | -
Choline uniport | H+ [cytosol] + choline c5h14no [extracellular space] ⇌ H+ [extracellular space] + choline c5h14no [cytosol] | several | - | Slc22a2 or Slc44a2 | -
citrate transport via sodium symport | 4 sodium [extracellular space] + citrate [extracellular space] ⇌ citrate [cytosol] + 4 sodium [cytosol] | several | - | Slc13a5 | -
CO2 transporter via diffusion | co2 [extracellular space] ⇌ co2 [cytosol] | several | - | Aqp1 | -
CO transporter via diffusion | carbon monoxide [cytosol] ⇌ carbon monoxide [extracellular space] | several | - | - | -
xenobiotic transport | coumarin; 2h-1-benzopyran-2-one [extracellular space] ⇌ coumarin; 2h-1-benzopyran-2-one [cytosol] | several | - | Slco3a1 | -
cytosine transport via facilated diffusion | cytosine [extracellular space] ⇌ cytosine [cytosol] | several | - | Slc29a2 | -
chondroitin sulfate A transport, golgi to extracellular | chondroitin sulfate a (galnac4s-glca) proteoglycan [Golgi apparatus] → chondroitin sulfate a (galnac4s-glca) proteoglycan [extracellular space] | several | - | - | -
chondroitin sulfate B transport, golgi to extracellular | chondroitin sulfate b / dermatan sulfate (idoa2s-galnac4s) proteoglycan [Golgi apparatus] → chondroitin sulfate b / dermatan sulfate (idoa2s-galnac4s) proteoglycan [extracellular space] | several | - | - | -
chondroitin sulfate C transport, golgi to extracellular | chondroitin sulfate c (galnac6s-glca) proteoglycan [Golgi apparatus] → chondroitin sulfate c (galnac6s-glca) proteoglycan [extracellular space] | several | - | - | -
chondroitin sulfate D transport, golgi to extracellular | chondroitin sulfate d (glcnac6s-glca2s) proteoglycan [Golgi apparatus] → chondroitin sulfate d (glcnac6s-glca2s) proteoglycan [extracellular space] | several | - | - | -
chondroitin sulfate E transport, golgi to extracellular | chondroitin sulfate e (galnac4,6dis-glca) proteoglycan [Golgi apparatus] → chondroitin sulfate e (galnac4,6dis-glca) proteoglycan [extracellular space] | several | - | - | -
Cyanide transport via diffusion (extracellular to cytosol) | hydrogen cyanide [extracellular space] ⇌ hydrogen cyanide [cytosol] | several | - | - | -
cytidine facilated transport in cytosol | cytidine [extracellular space] ⇌ cytidine [cytosol] | several | - | Slc29a2 or LOC100754792 | -
deoxyadenosine transport via diffusion | deoxyadenosine [extracellular space] ⇌ deoxyadenosine [cytosol] | several | - | Slc29a2 | -
deoxycytidine transport via diffusion | deoxycytidine [extracellular space] ⇌ deoxycytidine [cytosol] | several | - | Slc29a2 | -
deoyguanosine transport via diffusion | deoxyguanosine [extracellular space] ⇌ deoxyguanosine [cytosol] | several | - | Slc29a2 | -
Extracellular Transport of Digalactosylceramidesulfate, Active Transport | atp c10h12n5o13p3 [cytosol] + h2o [cytosol] + digalactosylceramidesulfate [cytosol] → H+ [cytosol] + phosphate [cytosol] + adp c10h12n5o10p2 [cytosol] + digalactosylceramidesulfate [extracellular space] | several | - | Abcb1 or Abcc1 | -
deoxyinosine transport via diffusion | deoxyinosine [extracellular space] ⇌ deoxyinosine [cytosol] | several | - | Slc29a2 | -
D-lactate transport via proton symport | H+ [extracellular space] + (r)-lactate [extracellular space] ⇌ H+ [cytosol] + (r)-lactate [cytosol] | several | - | Slc16a7 or Slc16a8 or Slc16a1 or Slc16a3 | -
2,6 dimethylheptanoyl carnitine transport | 2,6 dimethylheptanoyl carnitine [cytosol] ⇌ 2,6 dimethylheptanoyl carnitine [extracellular space] | several | - | - | -
fatty acid transport via diffusion | 13z)-13-docosenoic acid [extracellular space] ⇌ 13z)-13-docosenoic acid [cytosol] | several | - | Slc27a1 or Slc27a2 or Slc27a3 or Slc27a4 or Slc27a5 or Slc27a6 | -
Dopamine 3-O-Glucuronide Transport | atp c10h12n5o13p3 [cytosol] + h2o [cytosol] + dopamine-3-o-glucuronide [cytosol] → H+ [cytosol] + phosphate [cytosol] + adp c10h12n5o10p2 [cytosol] + dopamine-3-o-glucuronide [extracellular space] | several | - | Abcc1 or Abcc10 | -
Dopamine 4-O-Glucuronide Transport | atp c10h12n5o13p3 [cytosol] + h2o [cytosol] + dopamine-4-o-glucuronide [cytosol] → H+ [cytosol] + phosphate [cytosol] + adp c10h12n5o10p2 [cytosol] + dopamine-4-o-glucuronide [extracellular space] | several | - | Abcc1 or Abcc10 | -
deoxyuridine transport via diffusion | deoxyuridine [extracellular space] ⇌ deoxyuridine [cytosol] | several | - | Slc29a2 | -
Transport of 16Alpha-Hydroxydehydroepiandrosterone, Extracellular | atp c10h12n5o13p3 [cytosol] + h2o [cytosol] + 16alpha-hydroxydehydroepiandrosterone [cytosol] → H+ [cytosol] + phosphate [cytosol] + adp c10h12n5o10p2 [cytosol] + 16alpha-hydroxydehydroepiandrosterone [extracellular space] | several | - | Abcb1 | -
xenobiotic transport | hydroxylated ebastine [extracellular space] ⇌ hydroxylated ebastine [cytosol] | several | - | Abcb1 | -
xenobiotic transport | ebastine c [extracellular space] ⇌ ebastine c [cytosol] | several | - | Abcb1 | -
EDRxns036 | (5z,9e,14z)-(8xi,11r,12s)-11,12-epoxy-8-hydroxyicosa-5,9,14-trienoate [cytosol] ⇌ (5z,9e,14z)-(8xi,11r,12s)-11,12-epoxy-8-hydroxyicosa-5,9,14-trienoate [extracellular space] | several | - | Slc27a1 | -
estrone-3-sulfate transport via sodium cotransport | 2 sodium [extracellular space] + estrone 3-sulfate [extracellular space] → 2 sodium [cytosol] + estrone 3-sulfate [cytosol] | several | - | Slc10a1 | -
estrone 3-sulfate transport via bicarbonate countertransport | bicarbonate [cytosol] + estrone 3-sulfate [extracellular space] ⇌ bicarbonate [extracellular space] + estrone 3-sulfate [cytosol] | several | - | LOC100771487 or Slco1b3 or LOC100771780 or Slco4c1 or Slco2b1 or Slco1c1 or Slco3a1 or Slco4a1 | -
Cholic acid 3-sulfate transport via bicarbonate countertransport | bicarbonate [cytosol] + cholic acid 3-sulfate [extracellular space] ⇌ bicarbonate [extracellular space] + cholic acid 3-sulfate [cytosol] | several | - | Slco1b3 | -
Cholic acid 3-sulfate ABC bile acid transporter | atp c10h12n5o13p3 [cytosol] + h2o [cytosol] + cholic acid 3-sulfate [cytosol] → H+ [cytosol] + phosphate [cytosol] + adp c10h12n5o10p2 [cytosol] + cholic acid 3-sulfate [extracellular space] | several | - | Abcc3 or Abcc4 or Abcc2 or Abcg2 | -
Deoxycholic acid 3-sulfate transport via bicarbonate countertransport | bicarbonate [cytosol] + deoxycholic acid 3-sulfate [extracellular space] ⇌ bicarbonate [extracellular space] + deoxycholic acid 3-sulfate [cytosol] | several | - | Slco1b3 | -
Deoxycholic acid 3-sulfate ABC bile acid transporter | atp c10h12n5o13p3 [cytosol] + h2o [cytosol] + deoxycholic acid 3-sulfate [cytosol] → H+ [cytosol] + phosphate [cytosol] + adp c10h12n5o10p2 [cytosol] + deoxycholic acid 3-sulfate [extracellular space] | several | - | Abcc3 or Abcc4 or Abcc2 or Abcg2 | -
estradiol glucuronide transport via bicarbonate countertransport | bicarbonate [cytosol] + 17beta-estradiol 3-glucosiduronic acid [extracellular space] ⇌ bicarbonate [extracellular space] + 17beta-estradiol 3-glucosiduronic acid [cytosol] | several | - | Slco1b3 or Slco4a1 or Slco1c1 | -
17-beta-D-glucuronide transport (ATP-dependent) | atp c10h12n5o13p3 [cytosol] + h2o [cytosol] + 17beta-estradiol 3-glucosiduronic acid [cytosol] → H+ [cytosol] + phosphate [cytosol] + adp c10h12n5o10p2 [cytosol] + 17beta-estradiol 3-glucosiduronic acid [extracellular space] | several | - | Abcc4 or Abcc1 or Abcc2 or Abcc3 | -
Glycocholic acid 3-sulfate transport via bicarbonate countertransport | bicarbonate [cytosol] + glycocholic acid 3-sulfate [extracellular space] ⇌ bicarbonate [extracellular space] + glycocholic acid 3-sulfate [cytosol] | several | - | Slco1b3 | -
Glycocholic acid 3-sulfate ABC bile acid transporter | atp c10h12n5o13p3 [cytosol] + h2o [cytosol] + glycocholic acid 3-sulfate [cytosol] → H+ [cytosol] + phosphate [cytosol] + adp c10h12n5o10p2 [cytosol] + glycocholic acid 3-sulfate [extracellular space] | several | - | Abcc3 or Abcc4 or Abcc2 or Abcg2 | -
Glycochenodeoxycholic acid 3-sulfate via bicarbonate countertransport | bicarbonate [cytosol] + glycochenodeoxycholic acid 3-sulfate [extracellular space] ⇌ bicarbonate [extracellular space] + glycochenodeoxycholic acid 3-sulfate [cytosol] | several | - | Slco1b3 | -
Glycochenodeoxycholic acid 3-sulfate ABC bile acid transporter | atp c10h12n5o13p3 [cytosol] + h2o [cytosol] + glycochenodeoxycholic acid 3-sulfate [cytosol] → H+ [cytosol] + phosphate [cytosol] + adp c10h12n5o10p2 [cytosol] + glycochenodeoxycholic acid 3-sulfate [extracellular space] | several | - | Abcc3 or Abcc4 or Abcc2 or Abcg2 | -
Glycodeoxycholic acid 3-sulfate via bicarbonate countertransport | bicarbonate [cytosol] + glycodeoxycholic acid 3-sulfate [extracellular space] ⇌ bicarbonate [extracellular space] + glycodeoxycholic acid 3-sulfate [cytosol] | several | - | Slco1b3 | -
Glycodeoxycholic acid 3-sulfate ABC bile acid transporter | atp c10h12n5o13p3 [cytosol] + h2o [cytosol] + glycodeoxycholic acid 3-sulfate [cytosol] → H+ [cytosol] + phosphate [cytosol] + adp c10h12n5o10p2 [cytosol] + glycodeoxycholic acid 3-sulfate [extracellular space] | several | - | Abcc3 or Abcc4 or Abcc2 or Abcg2 | -
Glycoursodeoxycholic acid 3-sulfate via bicarbonate countertransport | bicarbonate [cytosol] + glycoursodeoxycholic acid 3-sulfate [extracellular space] ⇌ bicarbonate [extracellular space] + glycoursodeoxycholic acid 3-sulfate [cytosol] | several | - | Slco1b3 | -
Glycoursodeoxycholic acid 3-sulfate ABC bile acid transporter | atp c10h12n5o13p3 [cytosol] + h2o [cytosol] + glycoursodeoxycholic acid 3-sulfate [cytosol] → H+ [cytosol] + phosphate [cytosol] + adp c10h12n5o10p2 [cytosol] + glycoursodeoxycholic acid 3-sulfate [extracellular space] | several | - | Abcc3 or Abcc4 or Abcc2 or Abcg2 | -
bicarbonate transport (Cl-/HCO3- exchange) | bicarbonate [extracellular space] + chloride [cytosol] ⇌ bicarbonate [cytosol] + chloride [extracellular space] | several | - | Slc4a2 or Slc4a1 or Slc4a3 | -
K+-Cl- cotransporter (NH4+) | ammonium [extracellular space] + chloride [extracellular space] ⇌ ammonium [cytosol] + chloride [cytosol] | several | - | Slc12a4 or Slc12a7 or Slc12a6 or Slc12a5 | -
K+-Cl- cotransport | potassium [extracellular space] + chloride [extracellular space] ⇌ potassium [cytosol] + chloride [cytosol] | several | - | Slc12a7 or Slc12a5 or Slc12a6 or Slc12a4 | -
Na+-K+-Cl- cotransport (NH4+) | ammonium [extracellular space] + sodium [extracellular space] + 2 chloride [extracellular space] ⇌ ammonium [cytosol] + sodium [cytosol] + 2 chloride [cytosol] | several | - | Slc12a1 or Slc12a2 | -
Na+-K+-Cl- cotransport | sodium [extracellular space] + potassium [extracellular space] + 2 chloride [extracellular space] ⇌ sodium [cytosol] + potassium [cytosol] + 2 chloride [cytosol] | several | - | Slc12a1 or Slc12a2 | -
D-aspartate transport via Na, H symport and K antiport | H+ [extracellular space] + 3 sodium [extracellular space] + d-aspartate(1-) [extracellular space] + potassium [cytosol] → H+ [cytosol] + 3 sodium [cytosol] + d-aspartate(1-) [cytosol] + potassium [extracellular space] | several | - | Slc1a6 or Slc1a1 or Slc1a3 or Slc1a2 or Slc1a7 | -
Na+/K+ exchanging ATPase | atp c10h12n5o13p3 [cytosol] + h2o [cytosol] + 3 sodium [cytosol] + 2 potassium [extracellular space] → H+ [cytosol] + phosphate [cytosol] + adp c10h12n5o10p2 [cytosol] + 3 sodium [extracellular space] + 2 potassium [cytosol] | several | 3.6.3.9 | (Atp1b1 and Atp1a3) or (Atp1b1 and Atp1a4) or (Atp1b1 and Atp1a2) or (Atp1b1 and Atp1a1) or (Atp1b2 and Atp1a3) or (Atp1b2 and Atp1a4) or (Atp1b2 and Atp1a2) or (Atp1b2 and Atp1a1) or (Atp1b3 and Atp1a3) or (Atp1b3 and Atp1a4) or (Atp1b3 and Atp1a2) or (Atp1b3 and Atp1a1) | -
transport of taurine into the intestinal cells by beta transport system | taurine c2h7no3s [extracellular space] + 2 sodium [extracellular space] + chloride [extracellular space] → 2 sodium [cytosol] + chloride [cytosol] + taurine c2h7no3s [cytosol] | several | - | Slc6a6 | -
taurine transport (sodium symport) (2:1) | taurine c2h7no3s [extracellular space] + 2 sodium [extracellular space] ⇌ 2 sodium [cytosol] + taurine c2h7no3s [cytosol] | several | - | Slc6a6 | -
Neurotransmitter:Sodium Symporter (Nss) Tcdb:2.A.22.3.3 | taurine c2h7no3s [extracellular space] + sodium [extracellular space] + chloride [extracellular space] → sodium [cytosol] + chloride [cytosol] + taurine c2h7no3s [cytosol] | several | - | Slc6a6 | -
Transport by OATP1B Carriers into Extracellular Space | bicarbonate [cytosol] + coproporphyrin iii [extracellular space] → bicarbonate [extracellular space] + coproporphyrin iii [cytosol] | several | - | Slco1b3 or Slco1b3 or Slco2b1 | -
Transport by Atb Binding Cassette Transporter ABCc2 into Extracellular Space | atp c10h12n5o13p3 [cytosol] + h2o [cytosol] + coproporphyrin iii [cytosol] → H+ [cytosol] + phosphate [cytosol] + adp c10h12n5o10p2 [cytosol] + coproporphyrin iii [extracellular space] | several | - | Abcc2 or Abcb6 | -
Lithocholic acid 3-sulfate transport via bicarbonate countertransport | bicarbonate [cytosol] + lithocholic acid 3-sulfate [extracellular space] ⇌ bicarbonate [extracellular space] + lithocholic acid 3-sulfate [cytosol] | several | - | Slco1b3 | -
prostaglandin transport via bicarbonate countertransport | bicarbonate [cytosol] + prostaglandin e1 [extracellular space] ⇌ bicarbonate [extracellular space] + prostaglandin e1 [cytosol] | several | - | Slco3a1 or Slco2a1 | -
prostaglandin transport via bicarbonate countertransport | bicarbonate [cytosol] + prostaglandin e2 [extracellular space] ⇌ bicarbonate [extracellular space] + prostaglandin e2 [cytosol] | several | - | LOC100771487 or LOC100771780 or Slco1b3 or Slco4a1 or Slco2b1 or Slco3a1 or Slco2a1 | -
Taurocholic acid 3-sulfate transport via bicarbonate countertransport | bicarbonate [cytosol] + taurocholic acid 3-sulfate [extracellular space] ⇌ bicarbonate [extracellular space] + taurocholic acid 3-sulfate [cytosol] | several | - | Slco1b3 | -
Taurochenodeoxycholic acid 3-sulfate transport via bicarbonate countertransport | bicarbonate [cytosol] + taurochenodeoxycholic acid 3-sulfate [extracellular space] ⇌ bicarbonate [extracellular space] + taurochenodeoxycholic acid 3-sulfate [cytosol] | several | - | Slco1b3 | -
taurocholate transport via bicarbonate countertransport | bicarbonate [cytosol] + taurocholic acid c26h45no7s [extracellular space] ⇌ bicarbonate [extracellular space] + taurocholic acid c26h45no7s [cytosol] | several | - | LOC100771487 or LOC100771780 or Slco1b3 or Slco2b1 or Slco4a1 | -
Taurodeoxycholic acid 3-sulfate transport via bicarbonate countertransport | bicarbonate [cytosol] + taurodeoxycholic acid 3-sulfate [extracellular space] ⇌ bicarbonate [extracellular space] + taurodeoxycholic acid 3-sulfate [cytosol] | several | - | Slco1b3 | -
T4 transport via bicarbonate countertransport | bicarbonate [cytosol] + l-thyroxine [extracellular space] ⇌ bicarbonate [extracellular space] + l-thyroxine [cytosol] | several | - | LOC100771487 or LOC100771780 or Slco1b3 or Slco1c1 or Slco2b1 or Slco4a1 | -
T3 transport via bicarbonate countertransport | bicarbonate [cytosol] + triiodothyronine [extracellular space] ⇌ bicarbonate [extracellular space] + triiodothyronine [cytosol] | several | - | LOC100771487 or LOC100771780 or Slco1b3 or Slco4a1 or Slco4c1 or Slco1c1 | -
Tauroursodeoxycholic acid 3-sulfate transport via bicarbonate countertransport | bicarbonate [cytosol] + tauroursodeoxycholic acid 3-sulfate [extracellular space] ⇌ bicarbonate [extracellular space] + tauroursodeoxycholic acid 3-sulfate [cytosol] | several | - | Slco1b3 | -
Ursodeoxycholic acid 3-sulfate transport via bicarbonate countertransport | bicarbonate [cytosol] + ursodeoxycholic acid 3-sulfate [extracellular space] ⇌ bicarbonate [extracellular space] + ursodeoxycholic acid 3-sulfate [cytosol] | several | - | Slco1b3 | -
Resistance-Nodulation-Cell Division (RND) TCDB:2.A.60.1.14 | bicarbonate [cytosol] + glutathionyl-leuc4 [cytosol] + ursodeoxycholate [extracellular space] ⇌ bicarbonate [extracellular space] + glutathionyl-leuc4 [extracellular space] + ursodeoxycholate [cytosol] | several | - | LOC100771780 | -
Transport of Bile Acid, Ursodeoxycholate, Active Transport | atp c10h12n5o13p3 [cytosol] + h2o [cytosol] + ursodeoxycholate [cytosol] → H+ [cytosol] + phosphate [cytosol] + adp c10h12n5o10p2 [cytosol] + ursodeoxycholate [extracellular space] | several | - | Abcc3 or Abcb11 or Abcc2 or Abcc4 | -
Ursodeoxycholic acid transport via sodium cotransport | 2 sodium [extracellular space] + ursodeoxycholate [extracellular space] → 2 sodium [cytosol] + ursodeoxycholate [cytosol] | several | - | Slc10a1 or Slc10a2 | -
Resistance-Nodulation-Cell Division (RND) TCDB:2.A.60.1.14 | bicarbonate [cytosol] + ursodeoxycholate [extracellular space] + s-glutathionyl-2-4-dinitrobenzene [cytosol] ⇌ bicarbonate [extracellular space] + ursodeoxycholate [cytosol] + s-glutathionyl-2-4-dinitrobenzene [extracellular space] | several | - | LOC100771780 | -
Resistance-Nodulation-Cell Division (RND) TCDB:2.A.60.1.14 | bicarbonate [cytosol] + s-glutathionyl-ethacrynic-acid [cytosol] + ursodeoxycholate [extracellular space] ⇌ bicarbonate [extracellular space] + s-glutathionyl-ethacrynic-acid [extracellular space] + ursodeoxycholate [cytosol] | several | - | LOC100771780 | -
Ursodeoxycholic acid 3-sulfate ABC bile acid transporter | atp c10h12n5o13p3 [cytosol] + h2o [cytosol] + ursodeoxycholic acid 3-sulfate [cytosol] → H+ [cytosol] + phosphate [cytosol] + adp c10h12n5o10p2 [cytosol] + ursodeoxycholic acid 3-sulfate [extracellular space] | several | - | Abcc3 or Abcc4 or Abcc2 or Abcg2 | -
Tauroursodeoxycholic acid 3-sulfate ABC bile acid transporter | atp c10h12n5o13p3 [cytosol] + h2o [cytosol] + tauroursodeoxycholic acid 3-sulfate [cytosol] → H+ [cytosol] + phosphate [cytosol] + adp c10h12n5o10p2 [cytosol] + tauroursodeoxycholic acid 3-sulfate [extracellular space] | several | - | Abcc3 or Abcc4 or Abcc2 or Abcg2 | -
Taurodeoxycholic acid 3-sulfate ABC bile acid transporter | atp c10h12n5o13p3 [cytosol] + h2o [cytosol] + taurodeoxycholic acid 3-sulfate [cytosol] → H+ [cytosol] + phosphate [cytosol] + adp c10h12n5o10p2 [cytosol] + taurodeoxycholic acid 3-sulfate [extracellular space] | several | - | Abcc3 or Abcc4 or Abcc2 or Abcg2 | -
ABC bile acid transporter | atp c10h12n5o13p3 [cytosol] + h2o [cytosol] + taurocholic acid c26h45no7s [cytosol] → H+ [cytosol] + phosphate [cytosol] + adp c10h12n5o10p2 [cytosol] + taurocholic acid c26h45no7s [extracellular space] | several | - | Abcb11 or Abcc3 | -
Taurochenodeoxycholic acid 3-sulfate ABC bile acid transporter | atp c10h12n5o13p3 [cytosol] + h2o [cytosol] + taurochenodeoxycholic acid 3-sulfate [cytosol] → H+ [cytosol] + phosphate [cytosol] + adp c10h12n5o10p2 [cytosol] + taurochenodeoxycholic acid 3-sulfate [extracellular space] | several | - | Abcc3 or Abcc4 or Abcc2 or Abcg2 | -
Taurocholic acid 3-sulfate ABC bile acid transporter | atp c10h12n5o13p3 [cytosol] + h2o [cytosol] + taurocholic acid 3-sulfate [cytosol] → H+ [cytosol] + phosphate [cytosol] + adp c10h12n5o10p2 [cytosol] + taurocholic acid 3-sulfate [extracellular space] | several | - | Abcc3 or Abcc4 or Abcc2 or Abcg2 | -
prostaglandine E2 transport (ATP-dependent) | atp c10h12n5o13p3 [cytosol] + h2o [cytosol] + prostaglandin e2 [cytosol] → H+ [cytosol] + phosphate [cytosol] + adp c10h12n5o10p2 [cytosol] + prostaglandin e2 [extracellular space] | several | - | Abcc4 | -
prostaglandine E1 transport (ATP-dependent) | atp c10h12n5o13p3 [cytosol] + h2o [cytosol] + prostaglandin e1 [cytosol] → H+ [cytosol] + phosphate [cytosol] + adp c10h12n5o10p2 [cytosol] + prostaglandin e1 [extracellular space] | several | - | Abcc4 | -
Lithocholic acid 3-sulfate ABC bile acid transporter | atp c10h12n5o13p3 [cytosol] + h2o [cytosol] + lithocholic acid 3-sulfate [cytosol] → H+ [cytosol] + phosphate [cytosol] + adp c10h12n5o10p2 [cytosol] + lithocholic acid 3-sulfate [extracellular space] | several | - | Abcc3 or Abcc4 or Abcc2 or Abcg2 | -
ethanol reversible transport | ethanol [extracellular space] ⇌ ethanol [cytosol] | several | - | - | -
fatty acid electroneutral transport | sodium [cytosol] + hexadecanoate (n-c16:0) [cytosol] ⇌ sodium [extracellular space] + hexadecanoate (n-c16:0) [extracellular space] | several | - | Slc27a3 or Slc27a4 or Slc27a1 or Slc27a2 or Slc27a5 or Slc27a6 | -
fatty acid electroneutral transport | sodium [cytosol] + octadecenoate (n-c18:1) [cytosol] ⇌ sodium [extracellular space] + octadecenoate (n-c18:1) [extracellular space] | several | - | Slc27a3 or Slc27a4 or Slc27a1 or Slc27a2 or Slc27a5 or Slc27a6 | -
fatty acid electroneutral transport | sodium [cytosol] + octadecanoate (n-c18:0) [cytosol] ⇌ sodium [extracellular space] + octadecanoate (n-c18:0) [extracellular space] | several | - | Slc27a3 or Slc27a4 or Slc27a1 or Slc27a2 or Slc27a5 or Slc27a6 | -
fatty acid electroneutral transport | sodium [cytosol] + adrenic acid [cytosol] ⇌ sodium [extracellular space] + adrenic acid [extracellular space] | several | - | Slc27a3 or Slc27a4 or Slc27a1 or Slc27a2 or Slc27a5 or Slc27a6 | -
fatty acid electroneutral transport | sodium [cytosol] + cervonic acid, c22:6 n-3 [cytosol] ⇌ sodium [extracellular space] + cervonic acid, c22:6 n-3 [extracellular space] | several | - | Slc27a3 or Slc27a4 or Slc27a1 or Slc27a2 or Slc27a5 or Slc27a6 | -
fatty acid electroneutral transport | sodium [cytosol] + lignoceric acid [cytosol] ⇌ sodium [extracellular space] + lignoceric acid [extracellular space] | several | - | Slc27a3 or Slc27a4 or Slc27a1 or Slc27a2 or Slc27a5 or Slc27a6 | -
Lignocerate Transport by FATP | atp c10h12n5o13p3 [cytosol] + CoA [cytosol] + lignoceric acid [extracellular space] → amp c10h12n5o7p [cytosol] + diphosphate [cytosol] + Lignoceroyl coenzyme A [cytosol] | several | - | Slc27a1 or Slc27a2 | -
FMNALKPle | h2o + fmn c17h19n4o9p → phosphate + riboflavin c17h20n4o6 | extracellular space | - | Acp1 or LOC100751774 | -
blood group intracellular transport | (gal)4 (glc)1 (glcnac)3 (lfuc)3 (cer)1 (13 - 14) [extracellular space] ⇌ (gal)4 (glc)1 (glcnac)3 (lfuc)3 (cer)1 (13 - 14) [cytosol] | several | - | - | -
galacglcgalgbside hs transport | gal-glcnac-gal globoside [cytosol] ⇌ gal-glcnac-gal globoside [extracellular space] | several | - | - | -